AGORA2 Bacillus cereus HuB13 1: Ascorbate and aldarate metabolism
Organism: Bacillus cereus HuB13 1
5 reactions and 9 genes.

1. galactarate dehydratase (GALCTD), EC 4.2.1.42
   D-Galactarate -> 5-Dehydro-4-deoxy-D-glucarate + Water  (cytosol)
   Genes: WP_000689414.1 or WP_001024159.1 or IGG_RS05755 or IGG_RS16680 or IGG_RS00730
   MetaNetX MNXR2498

2. 5-Dehydro-4-deoxy-D-glucarate hydro-lyase (decarboxylating), irreversible (D4DGCDi)
   5-Dehydro-4-deoxy-D-glucarate + proton -> 2,5-Dioxopentanoate + Carbon dioxide + Water  (cytosol)
   Genes: WP_000934341.1 or WP_000168665.1

3. L-gulono-1,4-lactone oxidase (EC 1.1.3.8) (GULLACO)
   L-ascorbate + proton <-> L-xylo-Hexulonolactone  (cytosol)
   Genes: IGG_RS01830
   MetaNetX MNXR93671

4. L-gulono-1,4-lactone oxidase (EC 1.1.3.8) (GULLACOX)
   L-gulono-1,4-lactone + O2 -> Hydrogen peroxide + L-xylo-Hexulonolactone  (cytosol)
   Genes: IGG_RS01830
   MetaNetX MNXR5634

5. L-Gulono-1,4-lactone lactonohydrolase (LGCN14LACH)
   L-gulono-1,4-lactone + Water <-> L-gulonate + proton  (cytosol)
   Genes: WP_001254073.1

Genes: WP_000934341.1, WP_000168665.1, WP_000689414.1, WP_001024159.1, IGG_RS05755, IGG_RS16680, IGG_RS00730, IGG_RS01830, WP_001254073.1